699035.5.PATRIC.KEGGprot.bhi (csbl/cdifficile_diet_interactions): Lipopolysaccharide biosynthesis
Organism: an organism or community that the file does not name
4 reactions and 4 genes.
The model file names no subsystems; reactions are grouped by the subsystem or pathway that their identifiers have in BiGG, VMH, KEGG or MetaCyc, so a group may be only a fragment of its pathway.
Gene identifiers with a prefix, such as bacc:BRDCF_p905, appear to be sequence matches in KEGG and can belong to other species.

1. Udp-2,3-Bis(3-Hydroxytetradecanoyl)Glucosamine:2,3-Bis-(3-Hydroxytetradecanoyl)-Alpha-D-Glucosaminyl-1-Phosphate 2,3-Bis(3-Hydroxytetradecanoyl)-Glucosaminyltransferase, EC 2.4.1.182
   UDP-2,3-bis(3-hydroxytetradecanoyl)glucosamine + Lipid X <=> Lipid A disaccharide + UDP  (cytosol)
   Genes: bacc:BRDCF_p905

2. 3-Deoxy-Manno-Octulosonate-8-Phosphatase, EC 3.1.3.45
   3-Deoxy-D-manno-octulosonate8-phosphate + H2O => Phosphate + KDO  (cytosol)
   Genes: era:ERE_05920

3. CTP:3-deoxy-D-manno-octulosonate cytidylyltransferase, EC 2.7.7.38
   KDO + CTP => CMP-KDO + PPi + H+  (cytosol)
   Genes: cmed:FE773_05215

4. Endotoxin Synthesis (myristoyl transferase), EC 2.3.1.-
   kdo2-lipid a + ACP <=> Lauroyl-KDO2-lipid IV(A) + Myristoyl-ACP  (cytosol)
   Genes: btrh:F543_17070